Inositol phosphate metabolism - Salmonella enterica subsp. enterica serovar Schwarzengrund
KEGG pathway sew00562
Organism: Salmonella enterica subsp. enterica serovar Schwarzengrund (Prokaryotes > Bacteria > Enterobacteria > Salmonella)
The steps and any description are KEGG's general ones. This genome's genes are matched to them by orthology.
Class: Metabolism > Carbohydrate metabolism

Reactions
  1D-myo-Inositol 3-phosphate => myo-Inositol. 1D-myo-Inositol 3-phosphate + H2O <=> myo-Inositol + Orthophosphate (R01187, EC 3.1.3.25). Catalysed by myo-inositol-1(or 4)-monophosphatase: suhB (SeSA_A2787).
  Inositol 1-phosphate => myo-Inositol. Inositol 1-phosphate + H2O <=> myo-Inositol + Orthophosphate (R01185, EC 3.1.3.25). Catalysed by myo-inositol-1(or 4)-monophosphatase: suhB.
  Glycerone phosphate => D-Glyceraldehyde 3-phosphate. D-Glyceraldehyde 3-phosphate <=> Glycerone phosphate (R01015, EC 5.3.1.1). Catalysed by triosephosphate isomerase (TIM): tpiA (SeSA_A4297).
  myo-Inositol 4-phosphate => myo-Inositol. myo-Inositol 4-phosphate + H2O <=> myo-Inositol + Orthophosphate (R01186, EC 3.1.3.25). Catalysed by myo-inositol-1(or 4)-monophosphatase: suhB.
